620903.0 (lanl/friendlyNets): Glycine, serine and threonine metabolism
Organism: Negativicoccus succinicivorans
10 reactions and 10 genes.
The model file names no subsystems; reactions are grouped by the subsystem or pathway that their identifiers have in BiGG, VMH, KEGG or MetaCyc, so a group may be only a fragment of its pathway.

reaction | equation | compartment | EC | gene rule | PMID
rxn00337_c0: ATP:L-aspartate 4-phosphotransferase | ATP + L-Aspartate <=> 4-Phospho-L-aspartate + ADP | cytosol | 2.7.2.4 | MBB6477253.1 | -
rxn01643_c0: L-Aspartate-4-semialdehyde:NADP+ oxidoreductase (phosphorylating) | NADPH + H+ + 4-Phospho-L-aspartate => NADP + Phosphate + L-Aspartate4-semialdehyde | cytosol | 1.2.1.11 | MBB6477180.1 | -
rxn01301_c0: L-Homoserine:NAD+ oxidoreductase | L-Homoserine + NAD <=> NADH + H+ + L-Aspartate4-semialdehyde | cytosol | 1.1.1.3 | MBB6477207.1 | -
rxn01302_c0: L-Homoserine:NADP+ oxidoreductase | NADP + L-Homoserine <=> NADPH + H+ + L-Aspartate4-semialdehyde | cytosol | 1.1.1.3 | MBB6477207.1 | -
rxn00692_c0: 5,10-Methylenetetrahydrofolate:glycine hydroxymethyltransferase | H2O + Glycine + 5-10-Methylenetetrahydrofolate <=> Tetrahydrofolate + L-Serine | cytosol | 2.1.2.1 | MBB6478100.1 | -
rxn00165_c0: L-serine ammonia-lyase | L-Serine => Pyruvate + NH3 | cytosol | 4.2.1.13, 4.3.1.17, 4.3.1.19 | MBB6477688.1 and MBB6477687.1 | -
rxn01300_c0: ATP:L-homoserine O-phosphotransferase | ATP + L-Homoserine => O-Phospho-L-homoserine + ADP + H+ | cytosol | 2.7.1.39 | MBB6477206.1 | -
rxn01069_c0: O-phospho-L-homoserine phosphate-lyase (adding water;L-threonine-forming) | H2O + O-Phospho-L-homoserine => Phosphate + L-Threonine | cytosol | 4.2.3.1, 4.2.99.2 | MBB6477562.1 | -
rxn01101_c0: 3-Phospho-D-glycerate:NAD+ 2-oxidoreductase | NAD + 3-Phosphoglycerate <=> 3-Phosphonooxypyruvate + NADH + H+ | cytosol | 1.1.1.95 | MBB6477674.1 | -
rxn02914_c0: 3-Phosphoserine:2-oxoglutarate aminotransferase | phosphoserine + 2-Oxoglutarate <=> L-Glutamate + 3-Phosphonooxypyruvate | cytosol | 2.6.1.52 | MBB6477605.1 | -

Genes: MBB6477688.1, MBB6477687.1, MBB6477253.1, MBB6478100.1, MBB6477207.1, MBB6477180.1, MBB6477206.1, MBB6477562.1, MBB6477674.1, MBB6477605.1